Path2Models BMID000000141699: Chlorocyclohexane and chlorobenzene degradation
Organism: Nocardia farcinica (strain IFM 10152)
21 reactions and 9 genes.
The model assigns no subsystems; reactions are grouped by the KEGG pathway of their KEGG reaction, so a group may be only a fragment of its pathway. Arrows are two-way because the pipeline did not curate directions.

reaction | equation | compartment | EC | gene rule | PMID
R06851 | H2O + NADP(+) + benzene-1,2,4-triol ⇌ H(+) + hydroquinone + dioxygen + NADPH | intracellular | 1.14.13.- | NFA_RS09225 [nfa18290] or NFA_RS09850 [nfa19560] | -
catechol:oxygen 1,2-oxidoreductase | 2 H(+) + 2-chloro-cis,cis-muconate(2-) ⇌ 3-chlorocatechol + dioxygen | intracellular | 1.13.11.1 | catA [nfa35220] | -
catechol:oxygen 1,2-oxidoreductase | H(+) + 2,3,5-trichloro-cis,cis-muconate(2-) ⇌ dioxygen + 3,4,6-trichlorocatechol | intracellular | 1.13.11.1 | catA [nfa35220] | -
benzene,NADH:oxygene 1,2-oxidoreductase | H(+) + NADH(2-) + benzene + dioxygen ⇌ cis-1,2-dihydrobenzene-1,2-diol + NAD(+) | intracellular | 1.14.12.3 | NFA_RS06155 [nfa12150] | -
R05448 | H2O + 2,6-dichloro-p-hydroquinone + NAD(+) ⇌ H(+) + NADH(2-) + dioxygen + 2,6-dichlorophenol | intracellular | 1.14.13.- | NFA_RS09225 [nfa18290] or NFA_RS09850 [nfa19560] | -
R05449 | H2O + 2,6-dichloro-p-hydroquinone + Cl(-) + 2 NAD(+) ⇌ H(+) + 2 NADH(2-) + dioxygen + 2,4,6-trichlorophenol | intracellular | 1.14.13.- | NFA_RS09225 [nfa18290] or NFA_RS09850 [nfa19560] | -
R05446 | H2O + Cl(-) + 5-chlorohydroxyquinol + 2 NAD(+) ⇌ H(+) + 2 NADH(2-) + 2,5-dichloro-p-quinol + dioxygen | intracellular | 1.14.13.- | NFA_RS06155 [nfa12150] | -
R05406 | H(+) + 5-Chloro-2-hydroxymuconic semialdehyde ⇌ 4-chlorocatechol + dioxygen | intracellular | 1.13.11.2 | NFA_RS15225 [nfa30490] | -
R04258 | 2 H(+) + 3-chloro-cis,cis-muconate(2-) ⇌ 4-chlorocatechol + dioxygen | intracellular | 1.13.11.1 | catA [nfa35220] | -
tetrachlorocatechol:oxygen 1,2-oxidoreductase | H(+) + tetrachloro-cis,cis-muconate(2-) ⇌ dioxygen + tetrachlorocatechol | intracellular | 1.13.11.1 | catA [nfa35220] | -
Resorcinol,NADPH:oxogen oxidoreductase (2-hydroxylating) | H2O + NADP(+) + benzene-1,2,4-triol ⇌ H(+) + dioxygen + resorcinol + NADPH | intracellular | 1.14.13.7 | NFA_RS13910 [nfa27810] | -
4-carboxymethylenebut-2-en-4-olide lactonohydrolase | H2O + trans-dienelactone ⇌ H(+) + maleylacetate | intracellular | 3.1.1.45 | NFA_RS01165 [nfa2280] or NFA_RS14690 [nfa29410] | -
4-Carboxymethylenebut-2-en-4-olide lactonohydrolase | H2O + 4-carboxylatomethylenebut-2-en-4-olide ⇌ H(+) + maleylacetate | intracellular | 3.1.1.45 | NFA_RS01165 [nfa2280] or NFA_RS14690 [nfa29410] | -
1,3,4,6-tetrachloro-1,4-cyclohexadiene chlorohydrolase | H2O + (3R,6R)-1,3,4,6-tetrachlorocyclohexa-1,4-diene ⇌ H(+) + 2,4,5-trichlorocyclohexa-2,5-dien-1-ol + Cl(-) | intracellular | 3.8.1.5 | NFA_RS13125 [nfa26230] | -
R05370 | H2O + 2,4,5-trichlorocyclohexa-2,5-dien-1-ol ⇌ H(+) + Cl(-) + 2,5-dichloro-2,5-cyclohexadiene-1,4-diol | intracellular | 3.8.1.5 | NFA_RS13125 [nfa26230] | -
beta-hexachlorocyclohexane halidohydrolase | H2O + beta-hexachlorocyclohexane ⇌ H(+) + Cl(-) + beta-2,3,4,5,6-Pentachlorocyclohexanol | intracellular | 3.8.1.5 | NFA_RS13125 [nfa26230] | -
beta-2,3,4,5,6-Pentachlorocyclohexanol halidohydrolase | H2O + beta-2,3,4,5,6-Pentachlorocyclohexanol ⇌ H(+) + Cl(-) + beta-2,3,5,6-Tetrachloro-1,4-cyclohexanediol | intracellular | 3.8.1.5 | NFA_RS13125 [nfa26230] | -
4-carboxymethylenebut-2-en-4-olide lactonohydrolase | H2O + 2,5-dichloro-trans-dienelactone ⇌ H(+) + 2,5-dichloro-4-oxohex-2-enedioate(2-) | intracellular | 3.1.1.45 | NFA_RS01165 [nfa2280] or NFA_RS14690 [nfa29410] | -
R05511 | H2O + cis-2-chloro-4-carboxylatomethylenebut-2-en-1,4-olide ⇌ H(+) + 2-chloromaleylacetate | intracellular | 3.1.1.45 | NFA_RS01165 [nfa2280] or NFA_RS14690 [nfa29410] | -
Protoanemonin lactonohydrolase | H2O + protoanemonin ⇌ H(+) + cis-Acetylacrylate | intracellular | 3.1.1.45 | NFA_RS01165 [nfa2280] or NFA_RS14690 [nfa29410] | -
2,3,5-trichlorodienelactone lactonohydrolase | H2O + 2,3,5-Trichlorodienelactone ⇌ H(+) + 2,3,5-trichloromaleylacetic acid | intracellular | 3.1.1.45 | NFA_RS01165 [nfa2280] or NFA_RS14690 [nfa29410] | -